One subsystem of AGORA2 Bartonella quintana Toulouse, a genome-scale metabolic model of Bartonella quintana Toulouse, version 2.01: 92 reactions and 101 genes.

- ATP + H2O -> ADP + H+ + phosphate in the cytosol. Demand for ATP, Cytosolic, no gene assigned.
- -> DNA replication in the cytosol. DNA replication, encoded by 283165.6.peg.936 and 283165.6.peg.48 and 283165.6.peg.1079 and 283165.6.peg.1602 and 283165.6.peg.904 and 283165.6.peg.937 and 283165.6.peg.741 and 283165.6.peg.803 and 283165.6.peg.777 and (283165.6.peg.138 or 283165.6.peg.879) and 283165.6.peg.273 and 283165.6.peg.1029 and 283165.6.peg.139 and (283165.6.peg.1493 or 283165.6.peg.1492) and 283165.6.peg.1034 and 283165.6.peg.897.
- -> Protein biosynthesis in the cytosol. Protein biosynthesis, encoded by 283165.6.peg.958 and 283165.6.peg.957 and 283165.6.peg.962 and 283165.6.peg.972 and 283165.6.peg.565 and 283165.6.peg.551 and 283165.6.peg.960 and 283165.6.peg.970 and 283165.6.peg.971 and 283165.6.peg.1458 and 283165.6.peg.682 and 283165.6.peg.1281 and 283165.6.peg.95 and 283165.6.peg.164 and 283165.6.peg.979 and 283165.6.peg.966 and 283165.6.peg.1497 and 283165.6.peg.847 and 283165.6.peg.152 and 283165.6.peg.951 and 283165.6.peg.94 and 283165.6.peg.769 and 283165.6.peg.722 and 283165.6.peg.1423 and 283165.6.peg.955 and 283165.6.peg.83 and 283165.6.peg.898 and 283165.6.peg.805 and 283165.6.peg.969 and 283165.6.peg.1160 and 283165.6.peg.806 and 283165.6.peg.860 and 283165.6.peg.1557 and 283165.6.peg.92 and 283165.6.peg.93 and 283165.6.peg.1480 and 283165.6.peg.597 and 283165.6.peg.952 and 283165.6.peg.973 and 283165.6.peg.398 and 283165.6.peg.566 and 283165.6.peg.965 and 283165.6.peg.964 and 283165.6.peg.314 and 283165.6.peg.980 and 283165.6.peg.740 and 283165.6.peg.968 and 283165.6.peg.963 and 283165.6.peg.959 and 283165.6.peg.870 and 283165.6.peg.956 and 283165.6.peg.1297 and 283165.6.peg.945 and 283165.6.peg.827 and 283165.6.peg.988 and 283165.6.peg.770 and 283165.6.peg.861 and 283165.6.peg.961 and 283165.6.peg.251 and 283165.6.peg.974 and 283165.6.peg.967 and 283165.6.peg.136 and 283165.6.peg.397 and 283165.6.peg.753 and 283165.6.peg.562 and 283165.6.peg.859 and 283165.6.peg.913 and 283165.6.peg.975 and 283165.6.peg.1548 and 283165.6.peg.1359 and 283165.6.peg.780 and 283165.6.peg.1566 and 283165.6.peg.949 and 283165.6.peg.165.
- -> RNA transcription in the cytosol. RNA transcription, encoded by 283165.6.peg.1108 and 283165.6.peg.1077 and 283165.6.peg.1161 and 283165.6.peg.950 and 283165.6.peg.1549 and 283165.6.peg.857 and 283165.6.peg.541 and 283165.6.peg.858 and 283165.6.peg.258.
Boundary reactions, cytosol, leaves the system: cardiolipin (tetraoctadecanoyl, n-C18:0); cardiolipin (14-methyl-hexadecanoyl, anteiso-C17); cardiolipin (15-methyl-hexadecanoyl, iso-C17); KDO(2)-lipid IV(A) with laurate; [ThiS protein].
Boundary reactions, extracellular space, both ways: N-acetyl-D-glucosamine; 2-Oxoglutarate; D-alanine; L-alanine; L-alanyl-L-aspartate; L-alanyl-L-glutamine; L-alanyl-L-glutamate; L-alanylglycine; L-alanyl-L-histidine; L-alanyl-L-leucine; L-alanyl-L-threonine; D-Arabinose; Arbutin; L-asparagine; L-aspartate; Biotin; calcium(2+); L-cysteinylglycine; Citrate; Chloride; Carbon dioxide; Co2+; Cu2+; Fe2+; Fe3+; Folate; D-Fructose; galactitol; D-Glucosamine; D-glucose; L-glutamate; Glycine; Glycyl-L-asparagine; Glycyl-L-aspartate; Glycerol; Glycerol 3-phosphate; Gly-Cys; Glycyl-L-glutamine; Glycyl-L-glutamate; Glycylleucine; Glycyl-L-methionine; Glycylphenylalanine; Glycylproline; Glycyl-L-tyrosine; proton; Water; L-histidine; L-isoleucine; potassium; L-leucine; Maltose; D-Mannose; D-Methionine; L-methionine; L-methionyl-L-alanine; L-Methionine Sulfoxide; magnesium; Mn2+; D-Mannitol; Menaquinone 8; Sodium; Nicotinate; Ammonium; O2; L-phenylalanine; Protoheme; hydrogenphosphate; Salicin; D-glucitol; D-serine; L-serine; sulfate; Spermidine; Succinate; Sucrose; Thiamin; Trehalose; L-tryptophan; L-tyrosine; L-valine; Zinc.
Boundary reactions, cytosol, both ways: Produced biomass; Thiocarboxy-[ThiS protein].

Genes: 283165.6.peg.936, 283165.6.peg.48, 283165.6.peg.1079, 283165.6.peg.1602, 283165.6.peg.904, 283165.6.peg.937, 283165.6.peg.741, 283165.6.peg.803, 283165.6.peg.777, 283165.6.peg.138, 283165.6.peg.879, 283165.6.peg.273, 283165.6.peg.1029, 283165.6.peg.139, 283165.6.peg.1493, 283165.6.peg.1492, 283165.6.peg.1034, 283165.6.peg.897, 283165.6.peg.958, 283165.6.peg.957, 283165.6.peg.962, 283165.6.peg.972, 283165.6.peg.565, 283165.6.peg.551, 283165.6.peg.960, 283165.6.peg.970, 283165.6.peg.971, 283165.6.peg.1458, 283165.6.peg.682, 283165.6.peg.1281, 283165.6.peg.95, 283165.6.peg.164, 283165.6.peg.979, 283165.6.peg.966, 283165.6.peg.1497, 283165.6.peg.847, 283165.6.peg.152, 283165.6.peg.951, 283165.6.peg.94, 283165.6.peg.769, 283165.6.peg.722, 283165.6.peg.1423, 283165.6.peg.955, 283165.6.peg.83, 283165.6.peg.898, 283165.6.peg.805, 283165.6.peg.969, 283165.6.peg.1160, 283165.6.peg.806, 283165.6.peg.860, 283165.6.peg.1557, 283165.6.peg.92, 283165.6.peg.93, 283165.6.peg.1480, 283165.6.peg.597, 283165.6.peg.952, 283165.6.peg.973, 283165.6.peg.398, 283165.6.peg.566, 283165.6.peg.965, 283165.6.peg.964, 283165.6.peg.314, 283165.6.peg.980, 283165.6.peg.740, 283165.6.peg.968, 283165.6.peg.963, 283165.6.peg.959, 283165.6.peg.870, 283165.6.peg.956, 283165.6.peg.1297, 283165.6.peg.945, 283165.6.peg.827, 283165.6.peg.988, 283165.6.peg.770, 283165.6.peg.861, 283165.6.peg.961, 283165.6.peg.251, 283165.6.peg.974, 283165.6.peg.967, 283165.6.peg.136, 283165.6.peg.397, 283165.6.peg.753, 283165.6.peg.562, 283165.6.peg.859, 283165.6.peg.913, 283165.6.peg.975, 283165.6.peg.1548, 283165.6.peg.1359, 283165.6.peg.780, 283165.6.peg.1566, 283165.6.peg.949, 283165.6.peg.165, 283165.6.peg.1108, 283165.6.peg.1077, 283165.6.peg.1161, 283165.6.peg.950, 283165.6.peg.1549, 283165.6.peg.857, 283165.6.peg.541, 283165.6.peg.858, 283165.6.peg.258

Subsystem: Exchange/demand reaction